Enterobacter-Hormaechei (paromita98/RECONSTRUCTION-OF-GENOME-SCALE-METABOLIC-MODEL): putrescine degradation I
Organism: Enterobacter hormaechei
5 reactions and 15 genes.

1. 3-aminopropanal:NAD+ oxidoreductase (rxn00653_c0), EC 1.2.1.19, 1.5.1.35
   2 H+ + NADH + beta-Alanine <-> H2O + NAD + 3-Aminopropanal  (cytosol)
   Genes: NZ_CP035385_1_1187031_1185580 or NZ_CP035385_1_2208877_2210373 or NZ_CP035385_1_2261572_2263008 or NZ_CP035385_1_2487353_2485905 or NZ_CP035385_1_3870163_3868730 or NZ_CP035385_1_4301117_4299681 or NZ_CP035385_1_4646031_4644496 or NZ_CP035385_1_571692_573056 or NZ_CP035385_1_590638_589175
   KEGG R00904; MetaNetX MNXR95748

2. putrescine:2-oxoglutarate aminotransferase (rxn00856_c0), EC 2.6.1.82
   2-Oxoglutarate + Putrescine -> L-Glutamate + 4-Aminobutanal  (cytosol)
   Genes: NZ_CP035385_1_1915147_1916337 or NZ_CP035385_1_3145685_3146992 or NZ_CP035385_1_4141142_4142464 or NZ_CP035385_1_4484783_4483524
   KEGG R01155; MetaNetX MNXR103337

3. 4-aminobutanal:NAD+ 1-oxidoreductase (rxn01851_c0), EC 1.2.1.19, 1.5.1.35
   H2O + NAD + 4-Aminobutanal -> 2 H+ + NADH + GABA  (cytosol)
   Genes: NZ_CP035385_1_1187028_1185559 or NZ_CP035385_1_2208877_2210373 or NZ_CP035385_1_2261572_2263008 or NZ_CP035385_1_2487326_2485905 or NZ_CP035385_1_3870163_3868730 or NZ_CP035385_1_4301117_4299681 or NZ_CP035385_1_4646031_4644496 or NZ_CP035385_1_571692_573056 or NZ_CP035385_1_590638_589175
   KEGG R02549; MetaNetX MNXR95191

4. rxn05118 (rxn05118_c0), EC 2.6.1.82
   4-Aminobutanal <-> H2O + 1-Pyrroline  (cytosol)
   Genes: NZ_CP035385_1_1915147_1916337 or NZ_CP035385_1_3145685_3146992 or NZ_CP035385_1_4141142_4142464 or NZ_CP035385_1_4484783_4483524
   KEGG R07408; MetaNetX MNXR103470

5. 1-pyrroline dehydrogenase (rxn13788_c0), EC 1.2.1.19, 1.5.1.35
   2 H2O + NAD + 1-Pyrroline -> 2 H+ + NADH + GABA  (cytosol)
   Genes: NZ_CP035385_1_1187028_1185559 or NZ_CP035385_1_2208877_2210373 or NZ_CP035385_1_2261572_2263008 or NZ_CP035385_1_2487326_2485905 or NZ_CP035385_1_3870163_3868730 or NZ_CP035385_1_4301117_4299681 or NZ_CP035385_1_4646031_4644496 or NZ_CP035385_1_590638_589175
   MetaNetX MNXR114986

Genes: NZ_CP035385_1_1187031_1185580, NZ_CP035385_1_2208877_2210373, NZ_CP035385_1_2261572_2263008, NZ_CP035385_1_2487353_2485905, NZ_CP035385_1_3870163_3868730, NZ_CP035385_1_4301117_4299681, NZ_CP035385_1_4646031_4644496, NZ_CP035385_1_571692_573056, NZ_CP035385_1_590638_589175, NZ_CP035385_1_1915147_1916337, NZ_CP035385_1_3145685_3146992, NZ_CP035385_1_4141142_4142464, NZ_CP035385_1_4484783_4483524, NZ_CP035385_1_1187028_1185559, NZ_CP035385_1_2487326_2485905